One subsystem of 384638.0 (lanl/friendlyNets), a genome-scale metabolic model of [Bacteroides] pectinophilus: 17 reactions and 17 genes.
The model file names no subsystems; reactions are grouped by the subsystem or pathway that their identifiers have in BiGG, VMH, KEGG or MetaCyc, so a group may be only a fragment of its pathway.

1. N2-Acetyl-L-ornithine:2-oxoglutarate aminotransferase, EC 2.6.1.11
   2-Oxoglutarate + N-Acetylornithine ⇌ 2-Acetamido-5-oxopentanoate + L-Glutamate  (cytosol)
   Genes: UWN96917.1

2. ATP:L-glutamate 5-phosphotransferase, EC 2.7.2.11
   L-Glutamate + ATP → L-Glutamyl 5-phosphate + ADP  (cytosol)
   Genes: UWN97047.1

3. L-glutamate-5-semialdehyde:NADP+ 5-oxidoreductase (phosphorylating), EC 1.2.1.41
   NADPH + H+ + L-Glutamyl 5-phosphate → L-Glutamate5-semialdehyde + NADP + Phosphate  (cytosol)
   Genes: UWN97051.1

4. L-glutamate 5-semialdehyde dehydratase (spontaneous)
   L-Glutamate5-semialdehyde → H2O + H+ + 1-Pyrroline-5-carboxylate  (cytosol)

5. L-Proline:NADP+ 5-oxidoreductase, EC 1.5.1.2
   NADP + L-Proline ⇌ 1-Pyrroline-5-carboxylate + NADPH + 2 H+  (cytosol)
   Genes: UWN96873.1

6. L-Proline:NAD+ 5-oxidoreductase, EC 1.5.1.2
   NAD + L-Proline ⇌ NADH + 2 H+ + 1-Pyrroline-5-carboxylate  (cytosol)
   Genes: UWN96873.1

7. Acetyl-CoA:L-glutamate N-acetyltransferase, EC 2.3.1.1
   Acetyl-CoA + L-Glutamate → N-Acetyl-L-glutamate + CoA + H+  (cytosol)
   Genes: UWN94652.1 or UWN96178.1 or UWN94912.1 or UWN96915.1

8. N2-Acetyl-L-ornithine:L-glutamate N-acetyltransferase, EC 2.3.1.35
   N-Acetylornithine + L-Glutamate ⇌ Ornithine + N-Acetyl-L-glutamate  (cytosol)
   Genes: UWN96915.1

9. L-ornithine carboxy-lyase (putrescine-forming), EC 4.1.1.17
   Ornithine + H+ → Putrescine + CO2  (cytosol)
   Genes: UWN95751.1

10. carboxyspermidine:NADP+ oxidoreductase, EC 1.5.1.-, 1.5.1.43
   NADPH + H+ + Putrescine + L-Aspartate4-semialdehyde ⇌ H2O + NADP + (2S)-2-amino-5-[(3-aminopropyl)amino]pentanoate  (cytosol)
   Genes: UWN95477.1

11. carboxyspermidine carboxy-lyase (spermidine-forming), EC 4.1.1.-, 4.1.1.96
   (2S)-2-amino-5-[(3-aminopropyl)amino]pentanoate + H+ → CO2 + Spermidine  (cytosol)
   Genes: UWN95476.1

12. Carbamoyl-phosphate:L-ornithine carbamoyltransferase, EC 2.1.3.3
   Ornithine + Carbamoylphosphate → Phosphate + H+ + Citrulline  (cytosol)
   Genes: UWN96356.1

13. ATP:N-acetyl-L-glutamate 5-phosphotransferase, EC 2.7.2.8
   ATP + N-Acetyl-L-glutamate ⇌ n-acetylglutamyl-phosphate + ADP  (cytosol)
   Genes: UWN96916.1

14. N-acetyl-L-glutamate-5-semialdehyde:NADP+ 5-oxidoreductase (phosphrylating), EC 1.2.1.38
   NADPH + H+ + n-acetylglutamyl-phosphate → NADP + Phosphate + 2-Acetamido-5-oxopentanoate  (cytosol)
   Genes: UWN96914.1

15. L-arginine carboxy-lyase (agmatine-forming), EC 4.1.1.19
   L-Arginine + H+ → Agmatine + CO2  (cytosol)
   Genes: UWN95751.1 or UWN97168.1

16. Agmatine iminohydrolase, EC 3.5.3.12
   H2O + Agmatine → NH3 + N-Carbamoylputrescine  (cytosol)
   Genes: UWN95534.1

17. N-Carbamoylputrescine amidohydrolase, EC 3.5.1.53
   N-Carbamoylputrescine + H2O + 2 H+ → CO2 + NH3 + Putrescine  (cytosol)
   Genes: UWN95535.1

Genes: UWN97047.1, UWN94652.1, UWN96178.1, UWN94912.1, UWN96915.1, UWN95751.1, UWN96917.1, UWN97168.1, UWN96916.1, UWN96873.1, UWN95535.1, UWN97051.1, UWN96914.1, UWN95534.1, UWN96356.1, UWN95476.1, UWN95477.1

Subsystem: Arginine and proline metabolism